AGORA2 Escherichia coli DEC11D: Glycolysis/gluconeogenesis
Organism: Escherichia coli DEC11D
38 reactions and 64 genes.

reaction | equation | compartment | EC | gene rule | PMID
6-phospho-beta-glucosidase | H2O + Salicin 6-phosphate -> 2-(Hydroxymethyl)phenol + D-Glucose 6-phosphate | cytosol | 3.2.1.86 | WP_000643210.1 or WP_001342496.1 or BE97_RS07730 or WP_000110341.1 or WP_000078722.1 or BE97_RS03465 | -
alpha-D-Glucose 6-phosphate ketol-isomerase | D-Glucose 6-phosphate <-> beta-D-glucose 6-phosphate | cytosol | 5.3.1.9 | BE97_RS01710 or WP_000790009.1 | -
beta-D-Glucose 6-phosphate ketol-isomerase | beta-D-glucose 6-phosphate <-> D-Fructose 6-phosphate | cytosol | 5.3.1.9 | WP_000790009.1 or BE97_RS01710 | -
Phosphofructokinase | ATP + D-Fructose 6-phosphate -> ADP + D-Fructose 1,6-bisphosphate + H+ | cytosol | 2.7.1.11 | 868189.3.2212_23.peg or 868189.3.4794_22.peg | -
Fructose-Bisphosphate Aldolase | D-Fructose 1,6-bisphosphate <-> Dihydroxyacetone phosphate + Glyceraldehyde 3-phosphate | cytosol | 4.1.2.13 | 868189.3.2783_4.peg or 868189.3.3672_5.peg or 868189.3.4299_5.peg | -
Triose-Phosphate Isomerase | Dihydroxyacetone phosphate <-> Glyceraldehyde 3-phosphate | cytosol | 5.3.1.1 | 868189.3.4797_45.peg | -
Glyceraldehyde-3-Phosphate Dehydrogenase | Glyceraldehyde 3-phosphate + NAD+ + phosphate <-> 3-Phospho-D-glyceroyl phosphate + H+ + NADH | cytosol | 1.2.1.12, 1.2.1.59 | 868189.3.1882_11.peg | -
Acylphosphatase | 3-Phospho-D-glyceroyl phosphate + H2O -> 3-Phospho-D-glycerate + H+ + phosphate | cytosol | 3.6.1.7 | BE97_RS17770 | -
Phosphoglycerate Kinase | 3-Phospho-D-glycerate + ATP <-> 3-Phospho-D-glyceroyl phosphate + ADP | cytosol | 2.7.2.3 | 868189.3.3673_30.peg | -
Diphosphoglyceromutase | 3-Phospho-D-glyceroyl phosphate <-> 2,3-bisphosphonato-D-glycerate(5-) + H+ | cytosol | 5.4.2.4 | BE97_RS12085 | -
Phosphoglycerate Mutase | D-Glycerate 2-phosphate <-> 3-Phospho-D-glycerate | cytosol | 5.4.2.1, 5.4.2.11, 5.4.2.12 | 868189.3.1149_33.peg or 868189.3.373_33.peg | -
Fructose-Bisphosphatase | D-Fructose 1,6-bisphosphate + H2O -> D-Fructose 6-phosphate + phosphate | cytosol | 3.1.3.11 | 868189.3.3682_10.peg or 868189.3.4803_10.peg or 868189.3.5141_8.peg | -
Glucose-6-Phosphate Isomerase | D-Glucose 6-phosphate <-> D-Fructose 6-phosphate | cytosol | 5.3.1.9 | 868189.3.4901_27.peg | -
phosphoglucomutase | beta D-Glucose 1-phosphate <-> beta-D-glucose 6-phosphate | cytosol | 5.4.2.2 | (WP_000775799.1 or BE97_RS16050) or (BE97_RS16050 or WP_000775799.1) | -
Phosphoglucomutase | D-Glucose 1-phosphate <-> D-Glucose 6-phosphate | cytosol | 5.4.2.2, 5.4.2.5, 5.4.2.8 | BE97_RS19275 or (BE97_RS16050 or WP_000775799.1) | -
Salicin 6 phosphate glucohydrolase | H2O + Salicin 6-phosphate -> 2-(Hydroxymethyl)phenol + beta-D-glucose 6-phosphate | cytosol | 3.2.1.86 | BE97_RS08755 or (WP_000643210.1 or WP_001342496.1 or WP_000078722.1 or WP_000110341.1 or BE97_RS07730 or BE97_RS03465) or (WP_000643210.1 or WP_001342496.1 or BE97_RS07730 or WP_000078722.1 or WP_000110341.1 or BE97_RS03465) | -
Arbutin 6-phosphate glucohydrolase | Arbutin 6-phosphate + H2O -> D-Glucose 6-phosphate + Hydroquinone | cytosol | 3.2.1.86 | BE97_RS03465 or BE97_RS07730 or WP_000078722.1 or WP_000110341.1 or WP_001342496.1 or WP_000643210.1 | -
Arbutin 6-phosphate glucohydrolase | Arbutin 6-phosphate + H2O -> beta-D-glucose 6-phosphate + Hydroquinone | cytosol | 3.2.1.86 | BE97_RS08755 or (BE97_RS03465 or WP_000078722.1 or WP_000110341.1 or BE97_RS07730 or WP_001342496.1 or WP_000643210.1) or (WP_001342496.1 or WP_000643210.1 or BE97_RS03465 or WP_000110341.1 or WP_000078722.1 or BE97_RS07730) | -
alpha-D-Hexose 1-phosphate 1,6-phosphomutase | alpha-D-Hexose 1-phosphate <-> alpha-D-Hexose 6-phosphate | cytosol | - | WP_000775799.1 or BE97_RS16050 | -
alcohol dehydrogenase (ethanol) | Ethanol + NAD+ <-> Acetaldehyde + H+ + NADH | cytosol | 1.1.1.1, 1.1.1.71 | (BE97_RS16420 or BE97_RS04095 or BE97_RS00465 or BE97_RS21050 or WP_000855625.1 or WP_000737339.1 or BE97_RS15440) or (BE97_RS15440 or BE97_RS00465 or BE97_RS16420 or BE97_RS04095 or BE97_RS21050 or WP_000737339.1 or WP_000855625.1) | -
Aldehyde Dehydrogenase (Acetaldehyde, NAD) | Acetaldehyde + H2O + NAD+ -> Acetate + 2 H+ + NADH | cytosol | 1.2.1.3, 1.2.1.5 | WP_001075711.1 or WP_000153502.1 or WP_000115948.1 or WP_001435653.1 | -
Acetyl Coenzyme A Synthetase | Acetate + ATP + CoA -> Acetyl-CoA + AMP + Diphosphate | cytosol | 6.2.1.1 | WP_000078239.1 or BE97_RS01500 | -
pyruvate dehydrogenase (dihydrolipoamide) reversible | S-Acetyldihydrolipoamide + CoA <-> Acetyl-CoA + dihydrolipoamide | cytosol | 2.3.1.12 | BE97_RS22115 | -
pyruvate dehydrogenase (dihydrolipoamide dehydrogenase) | dihydrolipoamide + NAD+ -> H+ + lipoamide + NADH | cytosol | 1.8.1.4 | BE97_RS22110 or BE97_RS22110 or BE97_RS21175 | -
aldehyde dehydrogenase D glyceraldehyde NAD | D-Glyceraldehyde + H2O + NAD+ -> D-glycerate + 2 H+ + NADH | cytosol | - | WP_000115948.1 or WP_001435653.1 or WP_001075711.1 or WP_000153502.1 | -
6-phospho-beta-glucosidase | 6-Phospho-beta-D-glucosyl-(1,4)-D-glucose + H2O -> D-Glucose 6-phosphate + D-glucose | cytosol | 3.2.1.86 | (WP_001342496.1 or WP_000643210.1 or BE97_RS03465 or BE97_RS07730 or WP_000110341.1 or WP_000078722.1) or (WP_001342496.1 or WP_000643210.1 or BE97_RS03465 or WP_000078722.1 or WP_000110341.1 or BE97_RS07730) | -
aldose 1-epimerase (glucose), reversible | beta D-glucose <-> D-glucose | cytosol | 5.1.3.3 | (BE97_RS18970 or WP_001167553.1) or BE97_RS18955 | -
Hexokinase (D-Glucose:ATP) | ATP + D-glucose -> ADP + D-Glucose 6-phosphate + H+ | cytosol | 2.7.1.1, 2.7.1.2 | BE97_RS10405 or WP_000170346.1 | -
Enolase | D-Glycerate 2-phosphate <-> H2O + Phosphoenolpyruvate | cytosol | 4.2.1.11 | 868189.3.3485_3.peg | -
Pyruvate Kinase | ADP + H+ + Phosphoenolpyruvate -> ATP + Pyruvate | cytosol | 2.7.1.40 | 868189.3.2163_36.peg or 868189.3.2344_36.peg | -
L-Lactate Dehydrogenase | L-lactate + NAD+ <-> H+ + NADH + Pyruvate | cytosol | 1.1.1.27 | BE97_RS04015 or BE97_RS04015 | -
phosphoenolpyruvate synthase | ATP + H2O + Pyruvate -> AMP + 2 H+ + Phosphoenolpyruvate + phosphate | cytosol | 2.7.9.2 | BE97_RS14310 or WP_000069364.1 | -
fructose-1-phosphate kinase | ATP + D-Fructose 1-phosphate -> ADP + D-Fructose 1,6-bisphosphate + H+ | cytosol | 2.7.1.56 | ((BE97_RS11370 or WP_000091263.1) and unknown gene) or (WP_000053415.1 or BE97_RS18965) | -
Glucose-1-phosphatase, irreversible | D-Glucose 1-phosphate + H2O -> D-glucose + phosphate | cytosol | - | BE97_RS17525 | -
glucose-1-phosphate adenylyltransferase | ATP + D-Glucose 1-phosphate + H+ -> ADP alpha-D-glucoside(2-) + Diphosphate | cytosol | 2.7.7.27 | (WP_000253975.1 or BE97_RS04940) and unknown gene | -
ATPD-glucose 6-phosphotransferase | ATP + beta D-glucose -> ADP + beta-D-glucose 6-phosphate + H+ | cytosol | 2.7.1.1 | WP_000170346.1 or BE97_RS10405 | -
3-Phospho-D-erythronate hydro-lyase | 3-Phospho-D-erythronate <-> H2O + Phosphoenol-4-deoxy-3-tetrulosonate | cytosol | - | WP_001255609.1 or BE97_RS10950 | -
Phosphofructokinase | ATP + D-Tagatose 6-phosphate -> ADP + H+ + D-Tagatose 1,6-biphosphate | cytosol | 2.7.1.11 | ((WP_000091263.1 or BE97_RS11370) and unknown gene) or (BE97_RS18965 or WP_000053415.1) | -

Genes: WP_000643210.1, WP_001342496.1, BE97_RS07730, WP_000110341.1, WP_000078722.1, BE97_RS03465, BE97_RS08755, WP_000078239.1, BE97_RS01500, BE97_RS17770, WP_000775799.1, BE97_RS16050, BE97_RS16420, BE97_RS04095, BE97_RS00465, BE97_RS21050, WP_000855625.1, WP_000737339.1, BE97_RS15440, WP_001075711.1, WP_000153502.1, WP_000115948.1, WP_001435653.1, BE97_RS12085, 868189.3.3485_3.peg, 868189.3.2783_4.peg, 868189.3.3672_5.peg, 868189.3.4299_5.peg, 868189.3.3682_10.peg, 868189.3.4803_10.peg, 868189.3.5141_8.peg, BE97_RS11370, WP_000091263.1, WP_000053415.1, BE97_RS18965, BE97_RS17525, BE97_RS01710, WP_000790009.1, BE97_RS18970, WP_001167553.1, BE97_RS18955, 868189.3.1882_11.peg, WP_000253975.1, BE97_RS04940, BE97_RS10405, WP_000170346.1, BE97_RS04015, BE97_RS22115, BE97_RS22110, BE97_RS21175, WP_001255609.1, BE97_RS10950, 868189.3.2212_23.peg, 868189.3.4794_22.peg, 868189.3.4901_27.peg, 868189.3.3673_30.peg, 868189.3.1149_33.peg, 868189.3.373_33.peg, BE97_RS19275, BE97_RS14310, WP_000069364.1, 868189.3.2163_36.peg, 868189.3.2344_36.peg, 868189.3.4797_45.peg